Transport in an organism or community that the file does not name (part 36 of 103)
Subsystem of modelKMX_galactosidase (edkerk/pcSecYeastSpecies), a genome-scale metabolic model of an organism or community that the file does not name. It holds 21473 reactions and 269 genes.
The model file names no subsystems; reactions are grouped by the subsystem or pathway that their identifiers have in BiGG, VMH, KEGG or MetaCyc, so a group may be only a fragment of its pathway.

reaction | equation | compartment | EC | gene rule | PMID
KLMA_30502_OG_M1_M9_ERNG_FL_NG_Htm1p_Pdi1P complex ER demanosylation | 5 H2O[endoplasmic reticulum] + KLMA_30502_OG_M1_M9_misf_G2 [endoplasmic reticulum] → 5 D-mannose [endoplasmic reticulum] + KLMA_30502_OG_M1_M9_misf_G3 [endoplasmic reticulum] | several | - | - | -
KLMA 30502 OG M1 M9 cycle accumulation sec acc kar2p complex | 250 H2O[endoplasmic reticulum] + 250 ATP [endoplasmic reticulum] + KLMA_30502_OG_M1_M9_misf2 [endoplasmic reticulum] → 250 H+[endoplasmic reticulum] + 250 phosphate [endoplasmic reticulum] + 250 ADP [endoplasmic reticulum] + KLMA_30502_OG_M1_M9_misfolding_acc [endoplasmic reticulum] | several | - | - | -
KLMA_30512_ERNG_FLI_NG_Cwh41p_complex ER Glycan trimming I | H2O[endoplasmic reticulum] + KLMA_30512_G3M9 [endoplasmic reticulum] → D-glucose[endoplasmic reticulum] + KLMA_30512_G2M9 [endoplasmic reticulum] | several | - | - | -
KLMA_30512_ERNG_FLII_NG_Rot2p_complex ER Glycan trimming II | H2O[endoplasmic reticulum] + KLMA_30512_G2M9 [endoplasmic reticulum] → D-glucose[endoplasmic reticulum] + KLMA_30512_G1M9 [endoplasmic reticulum] | several | - | - | -
KLMA_30512_ERNG_FLIII_NG_Rot2p_complex ER Glycan trimming III | H2O[endoplasmic reticulum] + KLMA_30512_G1M9 [endoplasmic reticulum] → D-glucose[endoplasmic reticulum] + KLMA_30512_M9 [endoplasmic reticulum] | several | - | - | -
KLMA_30512_ERNG_FLIV_NG_Mns1p_complex ER demanosylation I | H2O[endoplasmic reticulum] + KLMA_30512_M9 [endoplasmic reticulum] → D-mannose [endoplasmic reticulum] + KLMA_30512_M8 [endoplasmic reticulum] | several | - | - | -
KLMA_30512_M8_COPII_TransM_ERGL1B_sec_Sec12p_Sar1p_Sec23p_Sec24p_Bet1p_Bos1p_complex Pre budding complex forming for soluble proteins | H2O[endoplasmic reticulum] + GTP [endoplasmic reticulum] + KLMA_30512_M8 [endoplasmic reticulum] → H+[endoplasmic reticulum] + GDP [endoplasmic reticulum] + phosphate [endoplasmic reticulum] + KLMA_30512_M8_COP_coated [endoplasmic reticulum] | several | - | - | -
KLMA_30512_M8_COPII_common_ERGLA_Sec12p_Sar1p_Sec23p_Sec24p_Erv29p COPII formation | KLMA_30512_M8_COP_coated [endoplasmic reticulum] → KLMA 30512 M8 COP coated [cytoplasm] | several | - | - | -
KLMA_30512_M8_COPII_common_ERGLA_Ypt1p_Uso1p_bug1p_Bet3p_Bet5p_Trs20p_Trs23p_Trs31p_Trs33p COPII fusion | H2O [cytoplasm] + GTP [cytoplasm] + KLMA 30512 M8 COP coated [cytoplasm] → H+ [cytoplasm] + phosphate [cytoplasm] + GDP [cytoplasm] + KLMA 30512 M8[Golgi] [Golgi] | several | - | - | -
KLMA 30512 M9 ERAD misfold sec Kar2p complex | 8 H2O[endoplasmic reticulum] + 8 ATP [endoplasmic reticulum] + KLMA_30512_M9 [endoplasmic reticulum] → 8 H+[endoplasmic reticulum] + 8 phosphate [endoplasmic reticulum] + 8 ADP [endoplasmic reticulum] + KLMA_30512_M9_misf [endoplasmic reticulum] | several | - | - | -
KLMA_30512_M9_ER demanosylation_s_ERAD3A_sec_Mns1p_complex | H2O[endoplasmic reticulum] + KLMA_30512_M9_misf_G1 [endoplasmic reticulum] → D-mannose [endoplasmic reticulum] + KLMA_30512_M9_misf_G2 [endoplasmic reticulum] | several | - | - | -
KLMA_30512_M9_ERNG_FL_NG_Htm1p_Pdi1P complex ER demanosylation | H2O[endoplasmic reticulum] + KLMA_30512_M9_misf_G2 [endoplasmic reticulum] → D-mannose [endoplasmic reticulum] + KLMA_30512_M9_misf_G3 [endoplasmic reticulum] | several | - | - | -
KLMA 30512 M9 cycle accumulation sec acc kar2p complex | 80 H2O[endoplasmic reticulum] + 80 ATP [endoplasmic reticulum] + KLMA_30512_M9_misf2 [endoplasmic reticulum] → 80 H+[endoplasmic reticulum] + 80 phosphate [endoplasmic reticulum] + 80 ADP [endoplasmic reticulum] + KLMA_30512_M9_misfolding_acc [endoplasmic reticulum] | several | - | - | -
KLMA_40137_ERNG_FLI_NG_Cwh41p_complex ER Glycan trimming I | H2O[endoplasmic reticulum] + KLMA_40137_G3M9 [endoplasmic reticulum] → D-glucose[endoplasmic reticulum] + KLMA_40137_G2M9 [endoplasmic reticulum] | several | - | - | -
KLMA_40137_ERNG_FLII_NG_Rot2p_complex ER Glycan trimming II | H2O[endoplasmic reticulum] + KLMA_40137_G2M9 [endoplasmic reticulum] → D-glucose[endoplasmic reticulum] + KLMA_40137_G1M9 [endoplasmic reticulum] | several | - | - | -
KLMA_40137_ERNG_FLIII_NG_Rot2p_complex ER Glycan trimming III | H2O[endoplasmic reticulum] + KLMA_40137_G1M9 [endoplasmic reticulum] → D-glucose[endoplasmic reticulum] + KLMA_40137_M9 [endoplasmic reticulum] | several | - | - | -
KLMA_40137_ERNG_FLIV_NG_Mns1p_complex ER demanosylation I | H2O[endoplasmic reticulum] + KLMA_40137_M9 [endoplasmic reticulum] → D-mannose [endoplasmic reticulum] + KLMA_40137_M8 [endoplasmic reticulum] | several | - | - | -
KLMA_40137_M8_COPII_TransM_ERGL1B_sec_Sec12p_Sar1p_Sec23p_Sec24p_Bet1p_Bos1p_complex Pre budding complex forming for soluble proteins | H2O[endoplasmic reticulum] + GTP [endoplasmic reticulum] + KLMA_40137_M8 [endoplasmic reticulum] → H+[endoplasmic reticulum] + GDP [endoplasmic reticulum] + phosphate [endoplasmic reticulum] + KLMA_40137_M8_COP_coated [endoplasmic reticulum] | several | - | - | -
KLMA_40137_M8_COPII_common_ERGLA_Sec12p_Sar1p_Sec23p_Sec24p_Erv29p COPII formation | KLMA_40137_M8_COP_coated [endoplasmic reticulum] → KLMA 40137 M8 COP coated [cytoplasm] | several | - | - | -
KLMA_40137_M8_COPII_common_ERGLA_Ypt1p_Uso1p_bug1p_Bet3p_Bet5p_Trs20p_Trs23p_Trs31p_Trs33p COPII fusion | H2O [cytoplasm] + GTP [cytoplasm] + KLMA 40137 M8 COP coated [cytoplasm] → H+ [cytoplasm] + phosphate [cytoplasm] + GDP [cytoplasm] + KLMA 40137 M8[Golgi] [Golgi] | several | - | - | -
KLMA 40137 M9 ERAD misfold sec Kar2p complex | 15 H2O[endoplasmic reticulum] + 15 ATP [endoplasmic reticulum] + KLMA_40137_M9 [endoplasmic reticulum] → 15 H+[endoplasmic reticulum] + 15 phosphate [endoplasmic reticulum] + 15 ADP [endoplasmic reticulum] + KLMA_40137_M9_misf [endoplasmic reticulum] | several | - | - | -
KLMA_40137_M9_ER demanosylation_s_ERAD3A_sec_Mns1p_complex | H2O[endoplasmic reticulum] + KLMA_40137_M9_misf_G1 [endoplasmic reticulum] → D-mannose [endoplasmic reticulum] + KLMA_40137_M9_misf_G2 [endoplasmic reticulum] | several | - | - | -
KLMA_40137_M9_ERNG_FL_NG_Htm1p_Pdi1P complex ER demanosylation | H2O[endoplasmic reticulum] + KLMA_40137_M9_misf_G2 [endoplasmic reticulum] → D-mannose [endoplasmic reticulum] + KLMA_40137_M9_misf_G3 [endoplasmic reticulum] | several | - | - | -
KLMA 40137 M9 cycle accumulation sec acc kar2p complex | 150 H2O[endoplasmic reticulum] + 150 ATP [endoplasmic reticulum] + KLMA_40137_M9_misf2 [endoplasmic reticulum] → 150 H+[endoplasmic reticulum] + 150 phosphate [endoplasmic reticulum] + 150 ADP [endoplasmic reticulum] + KLMA_40137_M9_misfolding_acc [endoplasmic reticulum] | several | - | - | -
KLMA 40289 ERAD misfold sec Kar2p complex | 4 H2O[endoplasmic reticulum] + 4 ATP [endoplasmic reticulum] + KLMA_40289 [endoplasmic reticulum] → 4 H+[endoplasmic reticulum] + 4 phosphate [endoplasmic reticulum] + 4 ADP [endoplasmic reticulum] + KLMA_40289_misf [endoplasmic reticulum] | several | - | - | -
KLMA 40289 cycle accumulation sec acc kar2p complex | 40 H2O[endoplasmic reticulum] + 40 ATP [endoplasmic reticulum] + KLMA_40289_misf2 [endoplasmic reticulum] → 40 H+[endoplasmic reticulum] + 40 phosphate [endoplasmic reticulum] + 40 ADP [endoplasmic reticulum] + KLMA_40289_misfolding_acc [endoplasmic reticulum] | several | - | - | -
KLMA_40289_s_COPII_normal_ERGL1A_sec_Sec12p_Sar1p_Sec23p_Sec24p_Erv29p_Bet1p_Bos1p_complex Pre budding complex forming for soluble proteins | H2O[endoplasmic reticulum] + GTP [endoplasmic reticulum] + KLMA_40289 [endoplasmic reticulum] → H+[endoplasmic reticulum] + GDP [endoplasmic reticulum] + phosphate [endoplasmic reticulum] + KLMA_40289_COP_coated [endoplasmic reticulum] | several | - | - | -
KLMA_40289_COPII_common_ERGLA_Sec12p_Sar1p_Sec23p_Sec24p_Erv29p COPII formation | KLMA_40289_COP_coated [endoplasmic reticulum] → KLMA 40289 COP coated [cytoplasm] | several | - | - | -
KLMA_40289_COPII_common_ERGLA_Ypt1p_Uso1p_bug1p_Bet3p_Bet5p_Trs20p_Trs23p_Trs31p_Trs33p COPII fusion | H2O [cytoplasm] + GTP [cytoplasm] + KLMA 40289 COP coated [cytoplasm] → H+ [cytoplasm] + phosphate [cytoplasm] + GDP [cytoplasm] + KLMA_40289[Golgi] [Golgi] | several | - | - | -
KLMA 40448 ERAD misfold sec Kar2p complex | 4 H2O[endoplasmic reticulum] + 4 ATP [endoplasmic reticulum] + KLMA_40448 [endoplasmic reticulum] → 4 H+[endoplasmic reticulum] + 4 phosphate [endoplasmic reticulum] + 4 ADP [endoplasmic reticulum] + KLMA_40448_misf [endoplasmic reticulum] | several | - | - | -
KLMA 40448 cycle accumulation sec acc kar2p complex | 40 H2O[endoplasmic reticulum] + 40 ATP [endoplasmic reticulum] + KLMA_40448_misf2 [endoplasmic reticulum] → 40 H+[endoplasmic reticulum] + 40 phosphate [endoplasmic reticulum] + 40 ADP [endoplasmic reticulum] + KLMA_40448_misfolding_acc [endoplasmic reticulum] | several | - | - | -
KLMA_40448_s_COPII_normal_ERGL1A_sec_Sec12p_Sar1p_Sec23p_Sec24p_Erv29p_Bet1p_Bos1p_complex Pre budding complex forming for soluble proteins | H2O[endoplasmic reticulum] + GTP [endoplasmic reticulum] + KLMA_40448 [endoplasmic reticulum] → H+[endoplasmic reticulum] + GDP [endoplasmic reticulum] + phosphate [endoplasmic reticulum] + KLMA_40448_COP_coated [endoplasmic reticulum] | several | - | - | -
KLMA_40448_COPII_common_ERGLA_Sec12p_Sar1p_Sec23p_Sec24p_Erv29p COPII formation | KLMA_40448_COP_coated [endoplasmic reticulum] → KLMA 40448 COP coated [cytoplasm] | several | - | - | -
KLMA_40448_COPII_common_ERGLA_Ypt1p_Uso1p_bug1p_Bet3p_Bet5p_Trs20p_Trs23p_Trs31p_Trs33p COPII fusion | H2O [cytoplasm] + GTP [cytoplasm] + KLMA 40448 COP coated [cytoplasm] → H+ [cytoplasm] + phosphate [cytoplasm] + GDP [cytoplasm] + KLMA_40448[Golgi] [Golgi] | several | - | - | -
KLMA_40481_OG_M1_ERNG_FLI_NG_Cwh41p_complex ER Glycan trimming I | 4 H2O[endoplasmic reticulum] + KLMA_40481_OG_M1_G3M9 [endoplasmic reticulum] → 4 D-glucose[endoplasmic reticulum] + KLMA_40481_OG_M1_G2M9 [endoplasmic reticulum] | several | - | - | -
KLMA_40481_OG_M1_ERNG_FLII_NG_Rot2p_complex ER Glycan trimming II | 4 H2O[endoplasmic reticulum] + KLMA_40481_OG_M1_G2M9 [endoplasmic reticulum] → 4 D-glucose[endoplasmic reticulum] + KLMA_40481_OG_M1_G1M9 [endoplasmic reticulum] | several | - | - | -
KLMA_40481_OG_M1_ERNG_FLIII_NG_Rot2p_complex ER Glycan trimming III | 4 H2O[endoplasmic reticulum] + KLMA_40481_OG_M1_G1M9 [endoplasmic reticulum] → 4 D-glucose[endoplasmic reticulum] + KLMA_40481_OG_M1_M9 [endoplasmic reticulum] | several | - | - | -
KLMA_40481_OG_M1_ERNG_FLIV_NG_Mns1p_complex ER demanosylation I | 4 H2O[endoplasmic reticulum] + KLMA_40481_OG_M1_M9 [endoplasmic reticulum] → 4 D-mannose [endoplasmic reticulum] + KLMA_40481_OG_M1_M8 [endoplasmic reticulum] | several | - | - | -
KLMA_40481_OG_M1_M8_s_COPII_normal_ERGL1A_sec_Sec12p_Sar1p_Sec23p_Sec24p_Erv29p_Bet1p_Bos1p_complex Pre budding complex forming for soluble proteins | H2O[endoplasmic reticulum] + GTP [endoplasmic reticulum] + KLMA_40481_OG_M1_M8 [endoplasmic reticulum] → H+[endoplasmic reticulum] + GDP [endoplasmic reticulum] + phosphate [endoplasmic reticulum] + KLMA_40481_OG_M1_M8_COP_coated [endoplasmic reticulum] | several | - | - | -
KLMA_40481_OG_M1_M8_COPII_common_ERGLA_Sec12p_Sar1p_Sec23p_Sec24p_Erv29p COPII formation | KLMA_40481_OG_M1_M8_COP_coated [endoplasmic reticulum] → KLMA 40481 OG M1 M8 COP coated [cytoplasm] | several | - | - | -
KLMA_40481_OG_M1_M8_COPII_common_ERGLA_Ypt1p_Uso1p_bug1p_Bet3p_Bet5p_Trs20p_Trs23p_Trs31p_Trs33p COPII fusion | H2O [cytoplasm] + GTP [cytoplasm] + KLMA 40481 OG M1 M8 COP coated [cytoplasm] → H+ [cytoplasm] + phosphate [cytoplasm] + GDP [cytoplasm] + KLMA 40481 OG M1 M8[Golgi] [Golgi] | several | - | - | -
KLMA 40481 OG M1 M9 ERAD misfold sec Kar2p complex | 20 H2O[endoplasmic reticulum] + 20 ATP [endoplasmic reticulum] + KLMA_40481_OG_M1_M9 [endoplasmic reticulum] → 20 H+[endoplasmic reticulum] + 20 phosphate [endoplasmic reticulum] + 20 ADP [endoplasmic reticulum] + KLMA_40481_OG_M1_M9_misf [endoplasmic reticulum] | several | - | - | -
KLMA_40481_OG_M1_M9_ER demanosylation_s_ERAD3A_sec_Mns1p_complex | 4 H2O[endoplasmic reticulum] + KLMA_40481_OG_M1_M9_misf_G1 [endoplasmic reticulum] → 4 D-mannose [endoplasmic reticulum] + KLMA_40481_OG_M1_M9_misf_G2 [endoplasmic reticulum] | several | - | - | -
KLMA_40481_OG_M1_M9_ERNG_FL_NG_Htm1p_Pdi1P complex ER demanosylation | 4 H2O[endoplasmic reticulum] + KLMA_40481_OG_M1_M9_misf_G2 [endoplasmic reticulum] → 4 D-mannose [endoplasmic reticulum] + KLMA_40481_OG_M1_M9_misf_G3 [endoplasmic reticulum] | several | - | - | -
KLMA 40481 OG M1 M9 cycle accumulation sec acc kar2p complex | 200 H2O[endoplasmic reticulum] + 200 ATP [endoplasmic reticulum] + KLMA_40481_OG_M1_M9_misf2 [endoplasmic reticulum] → 200 H+[endoplasmic reticulum] + 200 phosphate [endoplasmic reticulum] + 200 ADP [endoplasmic reticulum] + KLMA_40481_OG_M1_M9_misfolding_acc [endoplasmic reticulum] | several | - | - | -
KLMA_40599_ERNG_FLI_NG_Cwh41p_complex ER Glycan trimming I | 2 H2O[endoplasmic reticulum] + KLMA_40599_G3M9 [endoplasmic reticulum] → 2 D-glucose[endoplasmic reticulum] + KLMA_40599_G2M9 [endoplasmic reticulum] | several | - | - | -
KLMA_40599_ERNG_FLII_NG_Rot2p_complex ER Glycan trimming II | 2 H2O[endoplasmic reticulum] + KLMA_40599_G2M9 [endoplasmic reticulum] → 2 D-glucose[endoplasmic reticulum] + KLMA_40599_G1M9 [endoplasmic reticulum] | several | - | - | -
KLMA_40599_ERNG_FLIII_NG_Rot2p_complex ER Glycan trimming III | 2 H2O[endoplasmic reticulum] + KLMA_40599_G1M9 [endoplasmic reticulum] → 2 D-glucose[endoplasmic reticulum] + KLMA_40599_M9 [endoplasmic reticulum] | several | - | - | -
KLMA_40599_ERNG_FLIV_NG_Mns1p_complex ER demanosylation I | 2 H2O[endoplasmic reticulum] + KLMA_40599_M9 [endoplasmic reticulum] → 2 D-mannose [endoplasmic reticulum] + KLMA_40599_M8 [endoplasmic reticulum] | several | - | - | -
KLMA_40599_M8_COPII_TransM_ERGL1B_sec_Sec12p_Sar1p_Sec23p_Sec24p_Bet1p_Bos1p_complex Pre budding complex forming for soluble proteins | H2O[endoplasmic reticulum] + GTP [endoplasmic reticulum] + KLMA_40599_M8 [endoplasmic reticulum] → H+[endoplasmic reticulum] + GDP [endoplasmic reticulum] + phosphate [endoplasmic reticulum] + KLMA_40599_M8_COP_coated [endoplasmic reticulum] | several | - | - | -
KLMA_40599_M8_COPII_common_ERGLA_Sec12p_Sar1p_Sec23p_Sec24p_Erv29p COPII formation | KLMA_40599_M8_COP_coated [endoplasmic reticulum] → KLMA 40599 M8 COP coated [cytoplasm] | several | - | - | -
KLMA_40599_M8_COPII_common_ERGLA_Ypt1p_Uso1p_bug1p_Bet3p_Bet5p_Trs20p_Trs23p_Trs31p_Trs33p COPII fusion | H2O [cytoplasm] + GTP [cytoplasm] + KLMA 40599 M8 COP coated [cytoplasm] → H+ [cytoplasm] + phosphate [cytoplasm] + GDP [cytoplasm] + KLMA 40599 M8[Golgi] [Golgi] | several | - | - | -
KLMA 40599 M9 ERAD misfold sec Kar2p complex | 13 H2O[endoplasmic reticulum] + 13 ATP [endoplasmic reticulum] + KLMA_40599_M9 [endoplasmic reticulum] → 13 H+[endoplasmic reticulum] + 13 phosphate [endoplasmic reticulum] + 13 ADP [endoplasmic reticulum] + KLMA_40599_M9_misf [endoplasmic reticulum] | several | - | - | -
KLMA_30116_GPI_the luminal part of the protein is attached to a GPI anchor via a phosphoethanolaminethe luminal part of the protein is attached to a GPI anchor via a phosphoethanolamine_GPIR_complex | 6-O-2-O-((2-aminoethyl)phosphoryl)-alpha-D-mannosyl-(1-2)-{alpha-D-mannosyl-2-O-((2-aminoethyl)phosphoryl)-(1-2)-alpha-D-mannosyl-(1-6)-2-O-((2-aminoethyl)phosphoryl)-alpha-D-mannosyl-(1-4)-alpha-D-glucosaminyl}-O-acyl-1-phosphatidyl-1D-myo-inositol [endoplasmic reticulum] + KLMA_30116 [endoplasmic reticulum] → H2O[endoplasmic reticulum] + KLMA_30116_GPI_G1 [endoplasmic reticulum] | several | - | - | -
KLMA_30116_GPI_removes the acyl chain from the inositol_Bst1p | KLMA_30116_GPI_G1 [endoplasmic reticulum] → palmitate [endoplasmic reticulum membrane] + KLMA_30116_GPI_G2 [endoplasmic reticulum] | several | - | - | -
KLMA_30116_GPI_removal of the unsaturated acyl chain at the sn-2 position of diacylglycerol to form lyso-GPI_Per1p | H2O[endoplasmic reticulum] + KLMA_30116_GPI_G2 [endoplasmic reticulum] → oleate [endoplasmic reticulum] + KLMA_30116_GPI_G3 [endoplasmic reticulum] | several | - | - | -
KLMA_40599_M9_ER demanosylation_s_ERAD3A_sec_Mns1p_complex | 2 H2O[endoplasmic reticulum] + KLMA_40599_M9_misf_G1 [endoplasmic reticulum] → 2 D-mannose [endoplasmic reticulum] + KLMA_40599_M9_misf_G2 [endoplasmic reticulum] | several | - | - | -
KLMA_40599_M9_ERNG_FL_NG_Htm1p_Pdi1P complex ER demanosylation | 2 H2O[endoplasmic reticulum] + KLMA_40599_M9_misf_G2 [endoplasmic reticulum] → 2 D-mannose [endoplasmic reticulum] + KLMA_40599_M9_misf_G3 [endoplasmic reticulum] | several | - | - | -
KLMA 40599 M9 cycle accumulation sec acc kar2p complex | 130 H2O[endoplasmic reticulum] + 130 ATP [endoplasmic reticulum] + KLMA_40599_M9_misf2 [endoplasmic reticulum] → 130 H+[endoplasmic reticulum] + 130 phosphate [endoplasmic reticulum] + 130 ADP [endoplasmic reticulum] + KLMA_40599_M9_misfolding_acc [endoplasmic reticulum] | several | - | - | -
KLMA 40601 ERAD misfold sec Kar2p complex | 16 H2O[endoplasmic reticulum] + 16 ATP [endoplasmic reticulum] + KLMA_40601 [endoplasmic reticulum] → 16 H+[endoplasmic reticulum] + 16 phosphate [endoplasmic reticulum] + 16 ADP [endoplasmic reticulum] + KLMA_40601_misf [endoplasmic reticulum] | several | - | - | -
KLMA 40601 cycle accumulation sec acc kar2p complex | 160 H2O[endoplasmic reticulum] + 160 ATP [endoplasmic reticulum] + KLMA_40601_misf2 [endoplasmic reticulum] → 160 H+[endoplasmic reticulum] + 160 phosphate [endoplasmic reticulum] + 160 ADP [endoplasmic reticulum] + KLMA_40601_misfolding_acc [endoplasmic reticulum] | several | - | - | -
KLMA_40601_s_COPII_normal_ERGL1A_sec_Sec12p_Sar1p_Sec23p_Sec24p_Erv29p_Bet1p_Bos1p_complex Pre budding complex forming for soluble proteins | H2O[endoplasmic reticulum] + GTP [endoplasmic reticulum] + KLMA_40601 [endoplasmic reticulum] → H+[endoplasmic reticulum] + GDP [endoplasmic reticulum] + phosphate [endoplasmic reticulum] + KLMA_40601_COP_coated [endoplasmic reticulum] | several | - | - | -
KLMA_40601_COPII_common_ERGLA_Sec12p_Sar1p_Sec23p_Sec24p_Erv29p COPII formation | KLMA_40601_COP_coated [endoplasmic reticulum] → KLMA 40601 COP coated [cytoplasm] | several | - | - | -
KLMA_40601_COPII_common_ERGLA_Ypt1p_Uso1p_bug1p_Bet3p_Bet5p_Trs20p_Trs23p_Trs31p_Trs33p COPII fusion | H2O [cytoplasm] + GTP [cytoplasm] + KLMA 40601 COP coated [cytoplasm] → H+ [cytoplasm] + phosphate [cytoplasm] + GDP [cytoplasm] + KLMA_40601[Golgi] [Golgi] | several | - | - | -
KLMA 40604 ERAD misfold sec Kar2p complex | 5 H2O[endoplasmic reticulum] + 5 ATP [endoplasmic reticulum] + KLMA_40604 [endoplasmic reticulum] → 5 H+[endoplasmic reticulum] + 5 phosphate [endoplasmic reticulum] + 5 ADP [endoplasmic reticulum] + KLMA_40604_misf [endoplasmic reticulum] | several | - | - | -
KLMA 40604 cycle accumulation sec acc kar2p complex | 50 H2O[endoplasmic reticulum] + 50 ATP [endoplasmic reticulum] + KLMA_40604_misf2 [endoplasmic reticulum] → 50 H+[endoplasmic reticulum] + 50 phosphate [endoplasmic reticulum] + 50 ADP [endoplasmic reticulum] + KLMA_40604_misfolding_acc [endoplasmic reticulum] | several | - | - | -
KLMA_40604_COPII_TransM_ERGL1B_sec_Sec12p_Sar1p_Sec23p_Sec24p_Bet1p_Bos1p_complex Pre budding complex forming for soluble proteins | H2O[endoplasmic reticulum] + GTP [endoplasmic reticulum] + KLMA_40604 [endoplasmic reticulum] → H+[endoplasmic reticulum] + GDP [endoplasmic reticulum] + phosphate [endoplasmic reticulum] + KLMA_40604_COP_coated [endoplasmic reticulum] | several | - | - | -
KLMA_40604_COPII_common_ERGLA_Sec12p_Sar1p_Sec23p_Sec24p_Erv29p COPII formation | KLMA_40604_COP_coated [endoplasmic reticulum] → KLMA 40604 COP coated [cytoplasm] | several | - | - | -
KLMA_40604_COPII_common_ERGLA_Ypt1p_Uso1p_bug1p_Bet3p_Bet5p_Trs20p_Trs23p_Trs31p_Trs33p COPII fusion | H2O [cytoplasm] + GTP [cytoplasm] + KLMA 40604 COP coated [cytoplasm] → H+ [cytoplasm] + phosphate [cytoplasm] + GDP [cytoplasm] + KLMA_40604[Golgi] [Golgi] | several | - | - | -
KLMA_50145_ERNG_FLI_NG_Cwh41p_complex ER Glycan trimming I | H2O[endoplasmic reticulum] + KLMA_50145_G3M9 [endoplasmic reticulum] → D-glucose[endoplasmic reticulum] + KLMA_50145_G2M9 [endoplasmic reticulum] | several | - | - | -
KLMA_50145_ERNG_FLII_NG_Rot2p_complex ER Glycan trimming II | H2O[endoplasmic reticulum] + KLMA_50145_G2M9 [endoplasmic reticulum] → D-glucose[endoplasmic reticulum] + KLMA_50145_G1M9 [endoplasmic reticulum] | several | - | - | -
KLMA_50145_ERNG_FLIII_NG_Rot2p_complex ER Glycan trimming III | H2O[endoplasmic reticulum] + KLMA_50145_G1M9 [endoplasmic reticulum] → D-glucose[endoplasmic reticulum] + KLMA_50145_M9 [endoplasmic reticulum] | several | - | - | -
KLMA_50145_ERNG_FLIV_NG_Mns1p_complex ER demanosylation I | H2O[endoplasmic reticulum] + KLMA_50145_M9 [endoplasmic reticulum] → D-mannose [endoplasmic reticulum] + KLMA_50145_M8 [endoplasmic reticulum] | several | - | - | -
KLMA_50145_M8_COPII_TransM_ERGL1B_sec_Sec12p_Sar1p_Sec23p_Sec24p_Bet1p_Bos1p_complex Pre budding complex forming for soluble proteins | H2O[endoplasmic reticulum] + GTP [endoplasmic reticulum] + KLMA_50145_M8 [endoplasmic reticulum] → H+[endoplasmic reticulum] + GDP [endoplasmic reticulum] + phosphate [endoplasmic reticulum] + KLMA_50145_M8_COP_coated [endoplasmic reticulum] | several | - | - | -
KLMA_50145_M8_COPII_common_ERGLA_Sec12p_Sar1p_Sec23p_Sec24p_Erv29p COPII formation | KLMA_50145_M8_COP_coated [endoplasmic reticulum] → KLMA 50145 M8 COP coated [cytoplasm] | several | - | - | -
KLMA_50145_M8_COPII_common_ERGLA_Ypt1p_Uso1p_bug1p_Bet3p_Bet5p_Trs20p_Trs23p_Trs31p_Trs33p COPII fusion | H2O [cytoplasm] + GTP [cytoplasm] + KLMA 50145 M8 COP coated [cytoplasm] → H+ [cytoplasm] + phosphate [cytoplasm] + GDP [cytoplasm] + KLMA 50145 M8[Golgi] [Golgi] | several | - | - | -
KLMA 50145 M9 ERAD misfold sec Kar2p complex | 5 H2O[endoplasmic reticulum] + 5 ATP [endoplasmic reticulum] + KLMA_50145_M9 [endoplasmic reticulum] → 5 H+[endoplasmic reticulum] + 5 phosphate [endoplasmic reticulum] + 5 ADP [endoplasmic reticulum] + KLMA_50145_M9_misf [endoplasmic reticulum] | several | - | - | -
KLMA_50145_M9_ER demanosylation_s_ERAD3A_sec_Mns1p_complex | H2O[endoplasmic reticulum] + KLMA_50145_M9_misf_G1 [endoplasmic reticulum] → D-mannose [endoplasmic reticulum] + KLMA_50145_M9_misf_G2 [endoplasmic reticulum] | several | - | - | -
KLMA_50145_M9_ERNG_FL_NG_Htm1p_Pdi1P complex ER demanosylation | H2O[endoplasmic reticulum] + KLMA_50145_M9_misf_G2 [endoplasmic reticulum] → D-mannose [endoplasmic reticulum] + KLMA_50145_M9_misf_G3 [endoplasmic reticulum] | several | - | - | -
KLMA 50145 M9 cycle accumulation sec acc kar2p complex | 50 H2O[endoplasmic reticulum] + 50 ATP [endoplasmic reticulum] + KLMA_50145_M9_misf2 [endoplasmic reticulum] → 50 H+[endoplasmic reticulum] + 50 phosphate [endoplasmic reticulum] + 50 ADP [endoplasmic reticulum] + KLMA_50145_M9_misfolding_acc [endoplasmic reticulum] | several | - | - | -
KLMA_50394_GPI_G6_M9_ER demanosylation_s_ERAD3A_sec_Mns1p_complex | H2O[endoplasmic reticulum] + KLMA_50394_GPI_G6_M9_misf_G1 [endoplasmic reticulum] → D-mannose [endoplasmic reticulum] + KLMA_50394_GPI_G6_M9_misf_G2 [endoplasmic reticulum] | several | - | - | -
KLMA_50394_GPI_G6_M9_ERNG_FL_NG_Htm1p_Pdi1P complex ER demanosylation | H2O[endoplasmic reticulum] + KLMA_50394_GPI_G6_M9_misf_G2 [endoplasmic reticulum] → D-mannose [endoplasmic reticulum] + KLMA_50394_GPI_G6_M9_misf_G3 [endoplasmic reticulum] | several | - | - | -
KLMA 50394 GPI G6 M9 GPImisfoldII | H2O[endoplasmic reticulum] + KLMA_50394_GPI_G6_M9_misf_G3 [endoplasmic reticulum] → 6-O-2-O-alpha-D-mannosyl-(1-2)-{alpha-D-mannosyl-2-O-((2-aminoethyl)phosphoryl)-(1-2)-alpha-D-mannosyl-(1-6)-2-O-((2-aminoethyl)phosphoryl)-alpha-D-mannosyl-(1-4)-alpha-D-glucosaminyl}-O-inositol-P-ceramide C (C26) [endoplasmic reticulum] + KLMA_50394_GPI_G6_M9_misf_G4 [endoplasmic reticulum] | several | - | - | -
KLMA 50394 GPI G6 M9 cycle accumulation sec acc kar2p complex | 40 H2O[endoplasmic reticulum] + 40 ATP [endoplasmic reticulum] + KLMA_50394_GPI_G6_M9_misf2 [endoplasmic reticulum] → 40 H+[endoplasmic reticulum] + 40 phosphate [endoplasmic reticulum] + 40 ADP [endoplasmic reticulum] + KLMA_50394_GPI_G6_M9_misfolding_acc [endoplasmic reticulum] | several | - | - | -
KLMA 50417 ERAD misfold sec Kar2p complex | 5 H2O[endoplasmic reticulum] + 5 ATP [endoplasmic reticulum] + KLMA_50417 [endoplasmic reticulum] → 5 H+[endoplasmic reticulum] + 5 phosphate [endoplasmic reticulum] + 5 ADP [endoplasmic reticulum] + KLMA_50417_misf [endoplasmic reticulum] | several | - | - | -
KLMA 50417 cycle accumulation sec acc kar2p complex | 50 H2O[endoplasmic reticulum] + 50 ATP [endoplasmic reticulum] + KLMA_50417_misf2 [endoplasmic reticulum] → 50 H+[endoplasmic reticulum] + 50 phosphate [endoplasmic reticulum] + 50 ADP [endoplasmic reticulum] + KLMA_50417_misfolding_acc [endoplasmic reticulum] | several | - | - | -
KLMA_50417_COPII_TransM_ERGL1B_sec_Sec12p_Sar1p_Sec23p_Sec24p_Bet1p_Bos1p_complex Pre budding complex forming for soluble proteins | H2O[endoplasmic reticulum] + GTP [endoplasmic reticulum] + KLMA_50417 [endoplasmic reticulum] → H+[endoplasmic reticulum] + GDP [endoplasmic reticulum] + phosphate [endoplasmic reticulum] + KLMA_50417_COP_coated [endoplasmic reticulum] | several | - | - | -
KLMA_50417_COPII_common_ERGLA_Sec12p_Sar1p_Sec23p_Sec24p_Erv29p COPII formation | KLMA_50417_COP_coated [endoplasmic reticulum] → KLMA 50417 COP coated [cytoplasm] | several | - | - | -
KLMA_50417_COPII_common_ERGLA_Ypt1p_Uso1p_bug1p_Bet3p_Bet5p_Trs20p_Trs23p_Trs31p_Trs33p COPII fusion | H2O [cytoplasm] + GTP [cytoplasm] + KLMA 50417 COP coated [cytoplasm] → H+ [cytoplasm] + phosphate [cytoplasm] + GDP [cytoplasm] + KLMA_50417[Golgi] [Golgi] | several | - | - | -
KLMA_50522_ERNG_FLI_NG_Cwh41p_complex ER Glycan trimming I | 9 H2O[endoplasmic reticulum] + KLMA_50522_G3M9 [endoplasmic reticulum] → 9 D-glucose[endoplasmic reticulum] + KLMA_50522_G2M9 [endoplasmic reticulum] | several | - | - | -
KLMA_50522_ERNG_FLII_NG_Rot2p_complex ER Glycan trimming II | 9 H2O[endoplasmic reticulum] + KLMA_50522_G2M9 [endoplasmic reticulum] → 9 D-glucose[endoplasmic reticulum] + KLMA_50522_G1M9 [endoplasmic reticulum] | several | - | - | -
KLMA_50522_ERNG_FLIII_NG_Rot2p_complex ER Glycan trimming III | 9 H2O[endoplasmic reticulum] + KLMA_50522_G1M9 [endoplasmic reticulum] → 9 D-glucose[endoplasmic reticulum] + KLMA_50522_M9 [endoplasmic reticulum] | several | - | - | -
KLMA_50522_ERNG_FLIV_NG_Mns1p_complex ER demanosylation I | 9 H2O[endoplasmic reticulum] + KLMA_50522_M9 [endoplasmic reticulum] → 9 D-mannose [endoplasmic reticulum] + KLMA_50522_M8 [endoplasmic reticulum] | several | - | - | -
KLMA_50522_M8_s_COPII_normal_ERGL1A_sec_Sec12p_Sar1p_Sec23p_Sec24p_Erv29p_Bet1p_Bos1p_complex Pre budding complex forming for soluble proteins | H2O[endoplasmic reticulum] + GTP [endoplasmic reticulum] + KLMA_50522_M8 [endoplasmic reticulum] → H+[endoplasmic reticulum] + GDP [endoplasmic reticulum] + phosphate [endoplasmic reticulum] + KLMA_50522_M8_COP_coated [endoplasmic reticulum] | several | - | - | -
KLMA_50522_M8_COPII_common_ERGLA_Sec12p_Sar1p_Sec23p_Sec24p_Erv29p COPII formation | KLMA_50522_M8_COP_coated [endoplasmic reticulum] → KLMA 50522 M8 COP coated [cytoplasm] | several | - | - | -
KLMA_50522_M8_COPII_common_ERGLA_Ypt1p_Uso1p_bug1p_Bet3p_Bet5p_Trs20p_Trs23p_Trs31p_Trs33p COPII fusion | H2O [cytoplasm] + GTP [cytoplasm] + KLMA 50522 M8 COP coated [cytoplasm] → H+ [cytoplasm] + phosphate [cytoplasm] + GDP [cytoplasm] + KLMA 50522 M8[Golgi] [Golgi] | several | - | - | -
KLMA 50522 M9 ERAD misfold sec Kar2p complex | 23 H2O[endoplasmic reticulum] + 23 ATP [endoplasmic reticulum] + KLMA_50522_M9 [endoplasmic reticulum] → 23 H+[endoplasmic reticulum] + 23 phosphate [endoplasmic reticulum] + 23 ADP [endoplasmic reticulum] + KLMA_50522_M9_misf [endoplasmic reticulum] | several | - | - | -
KLMA_50522_M9_ER demanosylation_s_ERAD3A_sec_Mns1p_complex | 9 H2O[endoplasmic reticulum] + KLMA_50522_M9_misf_G1 [endoplasmic reticulum] → 9 D-mannose [endoplasmic reticulum] + KLMA_50522_M9_misf_G2 [endoplasmic reticulum] | several | - | - | -
KLMA_50522_M9_ERNG_FL_NG_Htm1p_Pdi1P complex ER demanosylation | 9 H2O[endoplasmic reticulum] + KLMA_50522_M9_misf_G2 [endoplasmic reticulum] → 9 D-mannose [endoplasmic reticulum] + KLMA_50522_M9_misf_G3 [endoplasmic reticulum] | several | - | - | -
KLMA 50522 M9 cycle accumulation sec acc kar2p complex | 230 H2O[endoplasmic reticulum] + 230 ATP [endoplasmic reticulum] + KLMA_50522_M9_misf2 [endoplasmic reticulum] → 230 H+[endoplasmic reticulum] + 230 phosphate [endoplasmic reticulum] + 230 ADP [endoplasmic reticulum] + KLMA_50522_M9_misfolding_acc [endoplasmic reticulum] | several | - | - | -
KLMA_60108_ERNG_FLI_NG_Cwh41p_complex ER Glycan trimming I | H2O[endoplasmic reticulum] + KLMA_60108_G3M9 [endoplasmic reticulum] → D-glucose[endoplasmic reticulum] + KLMA_60108_G2M9 [endoplasmic reticulum] | several | - | - | -
KLMA_60108_ERNG_FLII_NG_Rot2p_complex ER Glycan trimming II | H2O[endoplasmic reticulum] + KLMA_60108_G2M9 [endoplasmic reticulum] → D-glucose[endoplasmic reticulum] + KLMA_60108_G1M9 [endoplasmic reticulum] | several | - | - | -
KLMA_60108_ERNG_FLIII_NG_Rot2p_complex ER Glycan trimming III | H2O[endoplasmic reticulum] + KLMA_60108_G1M9 [endoplasmic reticulum] → D-glucose[endoplasmic reticulum] + KLMA_60108_M9 [endoplasmic reticulum] | several | - | - | -
KLMA_60108_ERNG_FLIV_NG_Mns1p_complex ER demanosylation I | H2O[endoplasmic reticulum] + KLMA_60108_M9 [endoplasmic reticulum] → D-mannose [endoplasmic reticulum] + KLMA_60108_M8 [endoplasmic reticulum] | several | - | - | -
KLMA_60108_M8_COPII_TransM_ERGL1B_sec_Sec12p_Sar1p_Sec23p_Sec24p_Bet1p_Bos1p_complex Pre budding complex forming for soluble proteins | H2O[endoplasmic reticulum] + GTP [endoplasmic reticulum] + KLMA_60108_M8 [endoplasmic reticulum] → H+[endoplasmic reticulum] + GDP [endoplasmic reticulum] + phosphate [endoplasmic reticulum] + KLMA_60108_M8_COP_coated [endoplasmic reticulum] | several | - | - | -
KLMA_60108_M8_COPII_common_ERGLA_Sec12p_Sar1p_Sec23p_Sec24p_Erv29p COPII formation | KLMA_60108_M8_COP_coated [endoplasmic reticulum] → KLMA 60108 M8 COP coated [cytoplasm] | several | - | - | -
KLMA_60108_M8_COPII_common_ERGLA_Ypt1p_Uso1p_bug1p_Bet3p_Bet5p_Trs20p_Trs23p_Trs31p_Trs33p COPII fusion | H2O [cytoplasm] + GTP [cytoplasm] + KLMA 60108 M8 COP coated [cytoplasm] → H+ [cytoplasm] + phosphate [cytoplasm] + GDP [cytoplasm] + KLMA 60108 M8[Golgi] [Golgi] | several | - | - | -
KLMA 60108 M9 ERAD misfold sec Kar2p complex | 9 H2O[endoplasmic reticulum] + 9 ATP [endoplasmic reticulum] + KLMA_60108_M9 [endoplasmic reticulum] → 9 H+[endoplasmic reticulum] + 9 phosphate [endoplasmic reticulum] + 9 ADP [endoplasmic reticulum] + KLMA_60108_M9_misf [endoplasmic reticulum] | several | - | - | -
KLMA_60108_M9_ER demanosylation_s_ERAD3A_sec_Mns1p_complex | H2O[endoplasmic reticulum] + KLMA_60108_M9_misf_G1 [endoplasmic reticulum] → D-mannose [endoplasmic reticulum] + KLMA_60108_M9_misf_G2 [endoplasmic reticulum] | several | - | - | -
KLMA_60108_M9_ERNG_FL_NG_Htm1p_Pdi1P complex ER demanosylation | H2O[endoplasmic reticulum] + KLMA_60108_M9_misf_G2 [endoplasmic reticulum] → D-mannose [endoplasmic reticulum] + KLMA_60108_M9_misf_G3 [endoplasmic reticulum] | several | - | - | -
KLMA 60108 M9 cycle accumulation sec acc kar2p complex | 90 H2O[endoplasmic reticulum] + 90 ATP [endoplasmic reticulum] + KLMA_60108_M9_misf2 [endoplasmic reticulum] → 90 H+[endoplasmic reticulum] + 90 phosphate [endoplasmic reticulum] + 90 ADP [endoplasmic reticulum] + KLMA_60108_M9_misfolding_acc [endoplasmic reticulum] | several | - | - | -
KLMA 60158 ERAD misfold sec Kar2p complex | 4 H2O[endoplasmic reticulum] + 4 ATP [endoplasmic reticulum] + KLMA_60158 [endoplasmic reticulum] → 4 H+[endoplasmic reticulum] + 4 phosphate [endoplasmic reticulum] + 4 ADP [endoplasmic reticulum] + KLMA_60158_misf [endoplasmic reticulum] | several | - | - | -
KLMA 60158 cycle accumulation sec acc kar2p complex | 40 H2O[endoplasmic reticulum] + 40 ATP [endoplasmic reticulum] + KLMA_60158_misf2 [endoplasmic reticulum] → 40 H+[endoplasmic reticulum] + 40 phosphate [endoplasmic reticulum] + 40 ADP [endoplasmic reticulum] + KLMA_60158_misfolding_acc [endoplasmic reticulum] | several | - | - | -
KLMA_60158_COPII_TransM_ERGL1B_sec_Sec12p_Sar1p_Sec23p_Sec24p_Bet1p_Bos1p_complex Pre budding complex forming for soluble proteins | H2O[endoplasmic reticulum] + GTP [endoplasmic reticulum] + KLMA_60158 [endoplasmic reticulum] → H+[endoplasmic reticulum] + GDP [endoplasmic reticulum] + phosphate [endoplasmic reticulum] + KLMA_60158_COP_coated [endoplasmic reticulum] | several | - | - | -
KLMA_60158_COPII_common_ERGLA_Sec12p_Sar1p_Sec23p_Sec24p_Erv29p COPII formation | KLMA_60158_COP_coated [endoplasmic reticulum] → KLMA 60158 COP coated [cytoplasm] | several | - | - | -
KLMA_60158_COPII_common_ERGLA_Ypt1p_Uso1p_bug1p_Bet3p_Bet5p_Trs20p_Trs23p_Trs31p_Trs33p COPII fusion | H2O [cytoplasm] + GTP [cytoplasm] + KLMA 60158 COP coated [cytoplasm] → H+ [cytoplasm] + phosphate [cytoplasm] + GDP [cytoplasm] + KLMA_60158[Golgi] [Golgi] | several | - | - | -
KLMA_60191_ERNG_FLI_NG_Cwh41p_complex ER Glycan trimming I | 6 H2O[endoplasmic reticulum] + KLMA_60191_G3M9 [endoplasmic reticulum] → 6 D-glucose[endoplasmic reticulum] + KLMA_60191_G2M9 [endoplasmic reticulum] | several | - | - | -
KLMA_60191_ERNG_FLII_NG_Rot2p_complex ER Glycan trimming II | 6 H2O[endoplasmic reticulum] + KLMA_60191_G2M9 [endoplasmic reticulum] → 6 D-glucose[endoplasmic reticulum] + KLMA_60191_G1M9 [endoplasmic reticulum] | several | - | - | -
KLMA_60191_ERNG_FLIII_NG_Rot2p_complex ER Glycan trimming III | 6 H2O[endoplasmic reticulum] + KLMA_60191_G1M9 [endoplasmic reticulum] → 6 D-glucose[endoplasmic reticulum] + KLMA_60191_M9 [endoplasmic reticulum] | several | - | - | -
KLMA_60191_ERNG_FLIV_NG_Mns1p_complex ER demanosylation I | 6 H2O[endoplasmic reticulum] + KLMA_60191_M9 [endoplasmic reticulum] → 6 D-mannose [endoplasmic reticulum] + KLMA_60191_M8 [endoplasmic reticulum] | several | - | - | -
KLMA_60191_M8_s_COPII_normal_ERGL1A_sec_Sec12p_Sar1p_Sec23p_Sec24p_Erv29p_Bet1p_Bos1p_complex Pre budding complex forming for soluble proteins | H2O[endoplasmic reticulum] + GTP [endoplasmic reticulum] + KLMA_60191_M8 [endoplasmic reticulum] → H+[endoplasmic reticulum] + GDP [endoplasmic reticulum] + phosphate [endoplasmic reticulum] + KLMA_60191_M8_COP_coated [endoplasmic reticulum] | several | - | - | -
KLMA_60191_M8_COPII_common_ERGLA_Sec12p_Sar1p_Sec23p_Sec24p_Erv29p COPII formation | KLMA_60191_M8_COP_coated [endoplasmic reticulum] → KLMA 60191 M8 COP coated [cytoplasm] | several | - | - | -
KLMA_60191_M8_COPII_common_ERGLA_Ypt1p_Uso1p_bug1p_Bet3p_Bet5p_Trs20p_Trs23p_Trs31p_Trs33p COPII fusion | H2O [cytoplasm] + GTP [cytoplasm] + KLMA 60191 M8 COP coated [cytoplasm] → H+ [cytoplasm] + phosphate [cytoplasm] + GDP [cytoplasm] + KLMA 60191 M8[Golgi] [Golgi] | several | - | - | -
KLMA 60191 M9 ERAD misfold sec Kar2p complex | 22 H2O[endoplasmic reticulum] + 22 ATP [endoplasmic reticulum] + KLMA_60191_M9 [endoplasmic reticulum] → 22 H+[endoplasmic reticulum] + 22 phosphate [endoplasmic reticulum] + 22 ADP [endoplasmic reticulum] + KLMA_60191_M9_misf [endoplasmic reticulum] | several | - | - | -
dummyER_DSB_GPI_the luminal part of the protein is attached to a GPI anchor via a phosphoethanolaminethe luminal part of the protein is attached to a GPI anchor via a phosphoethanolamine_GPIR_complex | 0.0394632 6-O-2-O-((2-aminoethyl)phosphoryl)-alpha-D-mannosyl-(1-2)-{alpha-D-mannosyl-2-O-((2-aminoethyl)phosphoryl)-(1-2)-alpha-D-mannosyl-(1-6)-2-O-((2-aminoethyl)phosphoryl)-alpha-D-mannosyl-(1-4)-alpha-D-glucosaminyl}-O-acyl-1-phosphatidyl-1D-myo-inositol [endoplasmic reticulum] + dummyER_DSB [endoplasmic reticulum] → 0.0394632 H2O[endoplasmic reticulum] + dummyER_DSB_GPI_G1 [endoplasmic reticulum] | several | - | - | -
dummyER_DSB_GPI_removes the acyl chain from the inositol_Bst1p | dummyER_DSB_GPI_G1 [endoplasmic reticulum] → 0.0394632 palmitate [endoplasmic reticulum membrane] + dummyER_DSB_GPI_G2 [endoplasmic reticulum] | several | - | - | -
dummyER_DSB_GPI_removal of the unsaturated acyl chain at the sn-2 position of diacylglycerol to form lyso-GPI_Per1p | 0.0394632 H2O[endoplasmic reticulum] + dummyER_DSB_GPI_G2 [endoplasmic reticulum] → 0.0394632 oleate [endoplasmic reticulum] + dummyER_DSB_GPI_G3 [endoplasmic reticulum] | several | - | - | -
KLMA_60191_M9_ER demanosylation_s_ERAD3A_sec_Mns1p_complex | 6 H2O[endoplasmic reticulum] + KLMA_60191_M9_misf_G1 [endoplasmic reticulum] → 6 D-mannose [endoplasmic reticulum] + KLMA_60191_M9_misf_G2 [endoplasmic reticulum] | several | - | - | -
KLMA_60191_M9_ERNG_FL_NG_Htm1p_Pdi1P complex ER demanosylation | 6 H2O[endoplasmic reticulum] + KLMA_60191_M9_misf_G2 [endoplasmic reticulum] → 6 D-mannose [endoplasmic reticulum] + KLMA_60191_M9_misf_G3 [endoplasmic reticulum] | several | - | - | -
KLMA 60191 M9 cycle accumulation sec acc kar2p complex | 220 H2O[endoplasmic reticulum] + 220 ATP [endoplasmic reticulum] + KLMA_60191_M9_misf2 [endoplasmic reticulum] → 220 H+[endoplasmic reticulum] + 220 phosphate [endoplasmic reticulum] + 220 ADP [endoplasmic reticulum] + KLMA_60191_M9_misfolding_acc [endoplasmic reticulum] | several | - | - | -
KLMA_60272_OG_M1_ERNG_FLI_NG_Cwh41p_complex ER Glycan trimming I | 2 H2O[endoplasmic reticulum] + KLMA_60272_OG_M1_G3M9 [endoplasmic reticulum] → 2 D-glucose[endoplasmic reticulum] + KLMA_60272_OG_M1_G2M9 [endoplasmic reticulum] | several | - | - | -
KLMA_60272_OG_M1_ERNG_FLII_NG_Rot2p_complex ER Glycan trimming II | 2 H2O[endoplasmic reticulum] + KLMA_60272_OG_M1_G2M9 [endoplasmic reticulum] → 2 D-glucose[endoplasmic reticulum] + KLMA_60272_OG_M1_G1M9 [endoplasmic reticulum] | several | - | - | -